Arnold2014_fum2_Cold_Loopless_Rmin (HAHerrmann/FluxSamplingCol0Fum2): gluconeogenesis, glycolysis
Organism: Arabidopsis thaliana
4 reactions and 12 genes.

1. Enolase, EC 4.2.1.11
   H2O, water + Phosphoenolpyruvate ⇌ 2-Phosphoglycerate  (cytosol)
   Genes: 2*(ENOC or LOS2)

2. PGA mutase, EC 5.4.2.1
   2-Phosphoglycerate ⇌ 3-Phosphoglycerate  (cytosol)
   Genes: AT5G04120 or AT3G50520 or iPGAM1 or iPGAM2

3. PGA kinase, EC 2.7.2.3
   3-Phosphoglycerate + ATP ⇌ ADP + 3-Phospho-D-glyceroyl phosphate  (cytosol)
   Genes: PGK1 or PGK

4. GAP dehydrogenase, EC 1.2.1.12
   Orthophosphate + Glyceraldehyde 3-phosphate + NAD+ ⇌ 3-Phospho-D-glyceroyl phosphate + NADH  (cytosol)
   Genes: 4*(GAPC1 or GAPC2)